# Degradation of aromatic compounds - Sciurus carolinensis (gray squirrel)
KEGG pathway ncar01220
Organism: Sciurus carolinensis (gray squirrel) (Eukaryotes > Animals > Mammals > Rodents)
Derived from the reference map by orthology, which does not show that the pathway is active here.
Class: Pathway map

Reactions
- epsilon-Caprolactone => 6-Hydroxyhexanoic acid. epsilon-Caprolactone + H2O <=> 6-Hydroxyhexanoic acid (R03751, EC 3.1.1.17). Catalysed by gluconolactonase: Rgn (124972002), 124993671.
- 6-Hydroxyhexanoic acid => Adipate semialdehyde. 6-Hydroxyhexanoic acid + NADP+ <=> Adipate semialdehyde + NADPH + H+ (R05231, EC 1.1.1.2). Catalysed by alcohol dehydrogenase (NADP+): Akr1a1 (124967451).
- 1-Hydroxymethylnaphthalene => 1-Naphthaldehyde. 1-Hydroxymethylnaphthalene + NAD+ <=> 1-Naphthaldehyde + NADH + H+ (R06917, EC 1.1.1.1). Catalysed by S-(hydroxymethyl)glutathione dehydrogenase / alcohol dehydrogenase: 124994960.
- (2-Naphthyl)methanol => 2-Naphthaldehyde. (2-Naphthyl)methanol + NAD+ <=> 2-Naphthaldehyde + NADH + H+ (R06927, EC 1.1.1.1). Catalysed by S-(hydroxymethyl)glutathione dehydrogenase / alcohol dehydrogenase: 124994960.
